One subsystem of SRR9274875.asm1 (Gibbons-Lab/2021_microbiome_course_data), a genome-scale metabolic model of an organism or community that the file does not name: 20 reactions and 22 genes.
The model file names no subsystems; reactions are grouped by the subsystem or pathway that their identifiers have in BiGG, VMH, KEGG or MetaCyc, so a group may be only a fragment of its pathway.

reaction | equation | compartment | EC | gene rule | PMID
3-deoxy-D-arabino-heptulosonate 7-phosphate synthetase | D-Erythrose 4-phosphate + H2O + Phosphoenolpyruvate → 2-Dehydro-3-deoxy-D-arabino-heptonate 7-phosphate + Phosphate | cytosol | 2.5.1.54 | k141_51_255 or k141_51_256 | -
3-dehydroquinate synthase | 2-Dehydro-3-deoxy-D-arabino-heptonate 7-phosphate → 3-Dehydroquinate + Phosphate | cytosol | 4.2.3.4 | k141_35_109 | -
3-dehydroquinate dehydratase, irreversible | 3-Dehydroquinate → 3-Dehydroshikimate + H2O | cytosol | 4.2.1.10 | k141_28_41 or k141_35_108 or k141_35_109 | -
Shikimate dehydrogenase | 3-Dehydroshikimate + H+ + NADPH ⇌ NADP+ + Shikimate | cytosol | 1.1.1.25, 1.1.1.282 | k141_14_34 or k141_35_109 | -
Shikimate kinase | ATP + Shikimate → ADP + H+ + Shikimate 5-phosphate | cytosol | 2.7.1.71 | k141_35_109 | -
3-phosphoshikimate 1-carboxyvinyltransferase | Phosphoenolpyruvate + Shikimate 5-phosphate ⇌ 5-O-(1-Carboxyvinyl)-3-phosphoshikimate + Phosphate | cytosol | 2.5.1.19 | k141_35_109 or k141_35_130 or k141_46_141 | -
Chorismate synthase | 5-O-(1-Carboxyvinyl)-3-phosphoshikimate → Chorismate + Phosphate | cytosol | 4.2.3.5 | k141_35_110 | -
Anthranilate synthase | Chorismate + L-Glutamine → Anthranilate + L-Glutamate + H+ + Pyruvate | cytosol | 4.1.3.27 | k141_0_46 or k141_35_23 or (k141_0_46 and k141_35_23) or (k141_35_23 and k141_46_187) | -
Anthranilate phosphoribosyltransferase | Anthranilate + 5-Phospho-alpha-D-ribose 1-diphosphate → Diphosphate + N-(5-Phospho-D-ribosyl)anthranilate | cytosol | 2.4.2.18 | k141_0_46 or k141_35_23 or k141_46_187 | -
Phosphoribosylanthranilate isomerase (irreversible) | N-(5-Phospho-D-ribosyl)anthranilate → 1-(2-Carboxyphenylamino)-1-deoxy-D-ribulose 5-phosphate | cytosol | 5.3.1.24 | k141_46_75 | -
Indole-3-glycerol-phosphate synthase | 1-(2-Carboxyphenylamino)-1-deoxy-D-ribulose 5-phosphate + H+ → C'-(3-Indolyl)-glycerol 3-phosphate + CO2 + H2O | cytosol | 4.1.1.48 | k141_0_46 or k141_35_22 | -
Tryptophan synthase (indoleglycerol phosphate) | C'-(3-Indolyl)-glycerol 3-phosphate + L-Serine → Glyceraldehyde 3-phosphate + H2O + L-Tryptophan | cytosol | 4.2.1.20 | k141_35_21 or k141_35_22 or (k141_35_21 and k141_35_22) | -
Tryptophan synthase (indoleglycerol phosphate) | C'-(3-Indolyl)-glycerol 3-phosphate → Glyceraldehyde 3-phosphate + Indole | cytosol | 4.1.2.8, 4.2.1.20 | k141_35_21 or k141_35_22 or (k141_35_21 and k141_35_22) | -
Tryptophan synthase (indole) | Indole + L-Serine → H2O + L-Tryptophan | cytosol | 4.2.1.122, 4.2.1.20 | k141_35_22 or (k141_35_21 and k141_35_22) | -
Phenylalanine transaminase | 2-Oxoglutarate + L-Phenylalanine ⇌ L-Glutamate + Phenylpyruvate | cytosol | 2.6.1.1, 2.6.1.5, 2.6.1.57, 2.6.1.9 | k141_14_27 or k141_27_32 or k141_46_71 or k141_51_284 or k141_51_333 | -
Tyrosine transaminase | 2-Oxoglutarate + L-Tyrosine ⇌ 3-(4-Hydroxyphenyl)pyruvate + L-Glutamate | cytosol | 2.6.1.1, 2.6.1.5, 2.6.1.57, 2.6.1.9 | k141_14_27 or k141_27_32 or k141_46_71 or k141_51_284 or k141_51_333 | -
Tyrosine transaminase  irreversible | 3-(4-Hydroxyphenyl)pyruvate + L-Glutamate → 2-Oxoglutarate + L-Tyrosine | cytosol | 2.6.1.1, 2.6.1.5, 2.6.1.57, 2.6.1.9 | k141_51_284 | -
Chorismate mutase | Chorismate → Prephenate | cytosol | 5.4.99.5 | k141_28_54 | -
Prephenate dehydrogenase | NAD+ + Prephenate → 3-(4-Hydroxyphenyl)pyruvate + CO2 + NADH | cytosol | 1.3.1.12 | k141_28_54 or k141_46_141 | -
Prephenate dehydratase | H+ + Prephenate → CO2 + H2O + Phenylpyruvate | cytosol | 4.2.1.51, 4.2.1.91 | k141_46_140 | -

Subsystem: Tyrosine, Tryptophan, and Phenylalanine Metabolism